One subsystem of Lactobacillus salivarius strain KLW001 (Tjmoutinho/Lactobacillus), a genome-scale metabolic model of Ligilactobacillus salivarius: 8 reactions and 8 genes.
The model file names no subsystems; reactions are grouped by the subsystem or pathway that their identifiers have in BiGG, VMH, KEGG or MetaCyc, so a group may be only a fragment of its pathway.

- ATP + Mevalonic acid <=> ADP + H+ + 5-phosphomevalonate in the cytosol. ATP:(R)-mevalonate 5-phosphotransferase (EC 2.7.1.36), encoded by 1624__SBML_DOTJSBML_DOT__peg_._1538 or 1624__SBML_DOTJSBML_DOT__peg_._372.
- ATP + H+ + 5-phosphomevalonate <=> ADP + 5-diphosphomevalonate in the cytosol. ATP:(R)-5-phosphomevalonate phosphotransferase (EC 2.7.4.2), encoded by 1624__SBML_DOTJSBML_DOT__peg_._1536.
- ATP + 5-diphosphomevalonate => ADP + Phosphate + CO2 + Isopentenyldiphosphate in the cytosol. ATP:(R)-5-diphosphomevalonate carboxy-lyase (adding ATP; isopentenyl-diphosphate-forming) (EC 4.1.1.33), encoded by 1624__SBML_DOTJSBML_DOT__peg_._1537.
- Isopentenyldiphosphate <=> DMAPP in the cytosol. Isopentenyl-diphosphate delta3-delta2-isomerase (EC 5.3.3.2), encoded by 1624__SBML_DOTJSBML_DOT__peg_._1535.
- Isopentenyldiphosphate + DMAPP => PPi + H+ + Geranyldiphosphate in the cytosol. Dimethylallyl-diphosphate:isopentenyl-diphosphate (EC 2.5.1.1), encoded by 1624__SBML_DOTJSBML_DOT__peg_._1093.
- Isopentenyldiphosphate + Geranyldiphosphate => PPi + H+ + Farnesyldiphosphate in the cytosol. Geranyl-diphosphate:isopentenyl-diphosphate geranyltrans-transferase (EC 2.5.1.10), encoded by 1624__SBML_DOTJSBML_DOT__peg_._1093 or 1624__SBML_DOTJSBML_DOT__peg_._1093.
- 8 Isopentenyldiphosphate + Farnesyldiphosphate <=> 8 PPi + 8 H+ + Bactoprenyl diphosphate in the cytosol. Undecaprenyl diphosphate synthase (EC 2.5.1.31), encoded by 1624__SBML_DOTJSBML_DOT__peg_._1002.
- 2 NAD + CoA + Mevalonic acid <=> 2 NADH + 2 H+ + HMG-CoA in the cytosol. (R)-Mevalonate:NAD+ oxidoreductase (CoA-acetylating) (EC 1.1.1.88), encoded by 1624__SBML_DOTJSBML_DOT__peg_._1993.

Subsystem: Terpenoid backbone biosynthesis